Path2Models BMID000000140598: Tyrosine metabolism
Organism: Natranaerobius thermophilus (strain ATCC BAA-1301 / DSM 18059 / JW/NM-WN-LF)
4 reactions and 4 genes.
The model assigns no subsystems; reactions are grouped by the KEGG pathway of their KEGG reaction, so a group may be only a fragment of its pathway. Arrows are two-way because the pipeline did not curate directions.

1. L-tyrosine:2-oxoglutarate aminotransferase, EC 2.6.1.1, 2.6.1.5, 2.6.1.57, 2.6.1.9
   2-oxoglutarate + L-tyrosine zwitterion <=> 3-(4-hydroxyphenyl)pyruvate + L-glutamate  (intracellular)
   Genes: Nther_1844 or Nther_2049
   KEGG R00734

2. L-Tyrosine:oxygen oxidoreductase (deaminating), EC 1.4.3.2
   H(+) + H2O + dioxygen + L-tyrosine zwitterion <=> H(+) + NH4(+) + 3-(4-hydroxyphenyl)pyruvate + hydrogen peroxide  (intracellular)
   Genes: Nther_1844 or Nther_2049
   KEGG R00729

3. L-tyrosine:pyruvate aminotransferase, EC 2.6.1.58
   pyruvate + L-tyrosine zwitterion <=> 3-(4-hydroxyphenyl)pyruvate + L-alanine zwitterion  (intracellular)
   Genes: Nther_1844 or Nther_2049
   KEGG R09254

4. L-tyrosine phenol-lyase (deaminating; pyruvate-forming), EC 4.1.99.2
   H2O + L-tyrosine zwitterion <=> NH4(+) + pyruvate + phenol  (intracellular)
   Genes: Nther_1802 or MetaCyc_GHRL_1842_MONOMER
   KEGG R00728

Genes: Nther_1844, Nther_2049, Nther_1802, MetaCyc_GHRL_1842_MONOMER